Path2Models BMID000000141191: Biosynthesis of ansamycins
Organism: Acidaminococcus fermentans (strain ATCC 25085 / DSM 20731 / VR4)
1 reaction and 1 gene.
The model assigns no subsystems; reactions are grouped by the KEGG pathway of their KEGG reaction, so a group may be only a fragment of its pathway. Arrows are two-way because the pipeline did not curate directions.

reaction | equation | compartment | EC | gene rule | PMID
sedoheptulose-7-phosphate:D-glyceraldehyde-3-phosphate glycolaldehydetransferase | sedoheptulose 7-phosphate(2-) + 1-deoxy-1-imino-D-erythrose 4-phosphate <=> 3-amino-3-deoxy-D-fructose 6-phosphate + D-ribose 5-phosphate | intracellular | 2.2.1.-, 2.2.1.1 | tkt | -